Exchange and demand reactions in Emergencia timonensis SN18
Subsystem of EMBL GEMs Emergencia timonensis SN18, a genome-scale metabolic model of Emergencia timonensis SN18. It holds 115 reactions.

Boundary reactions, extracellular space, both ways: H2O; H+; 2-Phosphoglycolate; L-Leucine; 3-Methylbutanoic acid; L-alanine-D-glutamate-meso-2,6-diaminoheptanedioate; 4-Aminobenzoate; 4-Hydroxybenzaldehyde; L-Alanine; Chloride; 6-Phospho-D-gluconate; L-Arabinose; Acetaldehyde; Choline; Phosphate; Riboflavin; Ammonium; Adenine; L-Malate; D-Alanyl-D-alanine; L-Cysteine; D-Alanine; L-Glutamine; Glycine; L-Serine; L-Threonine; L-Arginine; Allantoin; Cys-Gly; N-Acetyl-D-glucosamine(anhydrous)N-Acetylmuramic acid; Fe3+; L-Lysine; Ornithine; L-Aspartate; Potassium; L-Proline; Butyrate (n-C4:0); Benzaldehyde; Benzoate; Calcium; 1,5-Diaminopentane; Citrate; Magnesium; Mn2+; Co2+; Zinc; Succinate; Formate; Oxalate; CO2; Cytosine; Cu2+; O2; L-Glutamate; Decanoate (n-C10:0); 2-Dehydro-3-deoxy-D-gluconate; D-Lactate; D-Serine; Phosphoethanolamine KDO(2)-lipid (A); Ethanolamine; Fe2+; Sn-Glycero-3-phosphoethanolamine; L-Galactonate; Galactitol; D-Gluconate; D-Glucarate; Glycine betaine; Glycolate; Guanine; Hydrogen sulfide; Protoheme; Hexanesulfonate; L-Histidine; 4-Hydroxyphenylacetate; Hypoxanthine; Hexanoate (n-C6:0); Indole 3 acetaldehyde; L-Isoleucine; Myo-Inositol; L-Lactate; Two linked disacharide pentapeptide murein units (uncrosslinked, middle of chain); Two disacharide linked murein units, pentapeptide crosslinked tetrapeptide (A2pm->D-ala) (middle of chain); Three disacharide linked murein units (pentapeptide crosslinked tetrapeptide (A2pm->D-ala) tetrapeptide corsslinked tetrapeptide (A2pm->D-ala)) (middle of chain); Two disacharide linked murein units, tetrapeptide corsslinked tetrapeptide (A2pm->D-ala) (middle of chain); Three disacharide linked murein units (tetrapeptide crosslinked tetrapeptide (A2pm->D-ala) & tetrapeptide corsslinked tetrapeptide (A2pm->D-ala)) (middle of chain); Two linked disacharide pentapeptide and tetrapeptide murein units (uncrosslinked, middle of chain); Two linked disacharide tetrapeptide murein units (uncrosslinked, middle of chain); Two linked disacharide tetrapeptide and tripeptide murein units (uncrosslinked, middle of chain); Two linked disacharide pentapeptide and tripeptide murein units (uncrosslinked, middle of chain); Undecaprenyl diphosphate; Nitrous oxide; Nicotinamide; Nitrite; Nitric oxide; Octanoate (n-C8:0); Phenylacetic acid; (R)-Pantothenate; Propionate (n-C3:0); L-Prolinylglycine; Putrescine; Sulfate; Urate; L-Valine; Spermidine; D-Sorbitol; Sulfur; Sucrose; Undecaprenyl phosphate; Uracil; Xanthine; D-Xylose.

Boundary reactions, cytosol, leaves the system: P-Cresol; 4-Hydroxy-benzyl alcohol; 5'-deoxyribose; Siroheme.